Fatty acid oxidation in Escherichia coli p0305293 10
Subsystem of AGORA2 Escherichia coli p0305293 10, a genome-scale metabolic model of Escherichia coli p0305293 10, version 2.01. It holds 10 reactions and 7 genes.

reaction | equation | compartment | EC | gene rule | PMID
acetyl-CoA C-acyltransferase (butanoyl-CoA) (r) | Acetyl-CoA + Butanoyl-CoA <-> 3-Oxohexanoyl-CoA + CoA | cytosol | 2.3.1.16 | (ECP030529310_RS03150 or ECP030529310_RS10470) or (ECP030529310_RS03150 or ECP030529310_RS08155 or ECP030529310_RS10470) | -
acetyl-CoA C-acyltransferase (hexanoyl-CoA) (r) | Acetyl-CoA + Hexanoyl-CoA (n-C6:0CoA) <-> 3-Oxooctanoyl-CoA + CoA | cytosol | 2.3.1.16 | ECP030529310_RS10470 or ECP030529310_RS03150 | -
acetyl-CoA C-acyltransferase (octanoyl-CoA) (r) | Acetyl-CoA + Octanoyl-CoA (n-C8:0CoA) <-> 3-Oxodecanoyl-CoA + CoA | cytosol | 2.3.1.16 | ECP030529310_RS10470 or ECP030529310_RS03150 | -
acetyl-CoA C-acyltransferase (decanoyl-CoA) (r) | Acetyl-CoA + Decanoyl-CoA (n-C10:0CoA) <-> 3-Oxododecanoyl-CoA + CoA | cytosol | 2.3.1.16 | ECP030529310_RS10470 or ECP030529310_RS03150 | -
acetyl-CoA C-acyltransferase (dodecanoyl-CoA) (r) | Acetyl-CoA + Dodecanoyl-CoA (n-C12:0CoA) <-> 3-Oxotetradecanoyl-CoA + CoA | cytosol | 2.3.1.16 | ECP030529310_RS03150 or ECP030529310_RS10470 | -
acetyl-CoA C-acyltransferase (tetradecanoyl-CoA) (r) | Acetyl-CoA + Tetradecanoyl-CoA (n-C14:0CoA) <-> 3-oxopalmitoyl-CoA(4-) + CoA | cytosol | 2.3.1.16 | ECP030529310_RS03150 or ECP030529310_RS10470 | -
Acetyl Coenzyme A Acp Transacylase | acyl carrier protein + Acetyl-CoA <-> Acetyl-ACP + CoA | cytosol | 2.3.1.38 | ECP030529310_RS16650 and ECP030529310_RS16670 | -
Butyrobetainyl-CoA conversion to crotonobetainyl-CoA | gamma-butyrobetainyl-CoA + NAD+ <-> crotonobetainyl-CoA + H+ + NADH | cytosol | - | - | -
crotonobetainyl-CoA: carnitine CoA transferase | L-Carnitine + crotonobetainyl-CoA <-> L-Carnitinyl-CoA + crotonobetaine | cytosol | 2.8.3.21 | ECP030529310_RS21925 | -
Malonyl Coenzyme A-Acp Transacylase | acyl carrier protein + Malonyl-CoA <-> CoA + Malonyl-[acyl-carrier protein] | cytosol | 2.3.1.85 | ECP030529310_RS16665 | -

Genes: ECP030529310_RS03150, ECP030529310_RS10470, ECP030529310_RS08155, ECP030529310_RS16650, ECP030529310_RS16670, ECP030529310_RS21925, ECP030529310_RS16665